# Styrene degradation - Helicobacter pylori oki112
KEGG pathway hpyc00643
Organism: Helicobacter pylori oki112 (Prokaryotes > Bacteria > Campylobacterota > Helicobacter)
Derived from the reference map by orthology, which does not show that the pathway is active here.
Class: Metabolism > Xenobiotics biodegradation and metabolism

Reactions:
Acrylamide => Acrylic acid. Acrylic acid + Ammonia <=> Acrylamide + H2O (R05551, EC 3.5.1.4). Catalysed by amidase: amiE (HPOKI112_01760).
2-Phenylacetamide => Phenylacetic acid. 2-Phenylacetamide + H2O <=> Phenylacetic acid + Ammonia (R02540, EC 3.5.1.4). Catalysed by amidase: amiE.
